Terpenoid backbone biosynthesis in Romboutsia nov ERR1022466
Subsystem of AGORA2 Romboutsia nov ERR1022466, a genome-scale metabolic model of Romboutsia nov ERR1022466, version 2.01. It holds 14 reactions and 8 genes.

reaction | equation | compartment | EC | gene rule | PMID
DXPS: 1-deoxy-D-xylulose 5-phosphate synthase | Glyceraldehyde 3-phosphate + H+ + Pyruvate => CO2 + 1-deoxy-D-xylulose 5-phosphate | cytosol | 4.1.3.37 | ERR1022466.contigs.RAST.CDS.1447 | -
DXPRIr: 1-deoxy-D-xylulose reductoisomerase, reversible | 1-deoxy-D-xylulose 5-phosphate + H+ + NADPH <=> 2-C-methyl-D-erythritol 4-phosphate + NADP+ | cytosol | 1.1.1.267 | ERR1022466.contigs.RAST.CDS.1633 | -
MEPCT: 2-C-methyl-D-erythritol 4-phosphate cytidylyltransferase | 2-C-methyl-D-erythritol 4-phosphate + CTP + H+ => 4-(cytidine 5-diphospho)-2-C-methyl-D-erythritol + Diphosphate | cytosol | 2.7.7.60 | ERR1022466.contigs.RAST.CDS.204 | -
CDPMEK: 4-(cytidine 5-diphospho)-2-C-methyl-D-erythritol kinase | 4-(cytidine 5-diphospho)-2-C-methyl-D-erythritol + ATP => 2-phospho-4-(cytidine 5-diphospho)-2-C-methyl-D-erythritol + ADP + H+ | cytosol | 2.7.1.148 | ERR1022466.contigs.RAST.CDS.840 | -
MECDPS: 2-C-methyl-D-erythritol 2,4-cyclodiphosphate synthase | 2-phospho-4-(cytidine 5-diphospho)-2-C-methyl-D-erythritol => 2-C-methyl-D-erythritol 2,4-cyclodiphosphate + CMP | cytosol | 4.6.1.12 | ERR1022466.contigs.RAST.CDS.205 | -
MECDPDH2: 2C-methyl-D-erythritol 2,4 cyclodiphosphate dehydratase | 2-C-methyl-D-erythritol 2,4-cyclodiphosphate + NADH => 1-hydroxy-2-methyl-2-(E)-butenyl 4-diphosphate + H2O + NAD+ | cytosol | 1.17.7.1 | ERR1022466.contigs.RAST.CDS.1635 | -
DMPPS: 1-hydroxy-2-methyl-2-(E)-butenyl 4-diphosphate reductase (dmpp) | 1-hydroxy-2-methyl-2-(E)-butenyl 4-diphosphate + H+ + NADH => Dimethylallyl diphosphate + H2O + NAD+ | cytosol | 1.17.1.2 | ERR1022466.contigs.RAST.CDS.2972 | -
DMPPS2r: 4-hydroxy-3-methylbut-2-enyl diphosphate reductase (NADP), reversible | 1-hydroxy-2-methyl-2-(E)-butenyl 4-diphosphate + H+ + NADPH <=> Dimethylallyl diphosphate + H2O + NADP+ | cytosol | 1.17.1.2 | ERR1022466.contigs.RAST.CDS.2972 | -
IPDPS: 1-hydroxy-2-methyl-2-(E)-butenyl 4-diphosphate reductase (ipdp) | 1-hydroxy-2-methyl-2-(E)-butenyl 4-diphosphate + H+ + NADH => H2O + Isopentenyl diphosphate + NAD+ | cytosol | 1.17.1.2 | ERR1022466.contigs.RAST.CDS.2972 | -
GGTT: geranylgeranyltranstransferase | 2-trans,6-trans,10-trans-geranylgeranyl diphosphate(3-) + Isopentenyl diphosphate => all-trans-Pentaprenyl diphosphate + Diphosphate | cytosol | 2.5.1.81 | ERR1022466.contigs.RAST.CDS.1197 | -
PPTT: trans-pentaprenyltranstransferase | Isopentenyl diphosphate + all-trans-Pentaprenyl diphosphate => all-trans-Hexaprenyl diphosphate + Diphosphate | cytosol | 2.5.1.90 | ERR1022466.contigs.RAST.CDS.1197 | -
HEXTT: trans-hexaprenyltranstransferase | all-trans-Hexaprenyl diphosphate + Isopentenyl diphosphate => all-trans-Heptaprenyl diphosphate + Diphosphate | cytosol | 2.5.1.30 | unknown gene and ERR1022466.contigs.RAST.CDS.1197 | -
HETT: all-trans-Heptaprenyltransferase | all-trans-Heptaprenyl diphosphate + Isopentenyl diphosphate => all-trans-Octaprenyl diphosphate + Diphosphate | cytosol | 2.5.1.90 | - | -
IPDPS2: isopentenyl-diphosphateNAD(P)+ oxidoreductase | 1-hydroxy-2-methyl-2-(E)-butenyl 4-diphosphate + H+ + NADPH => H2O + Isopentenyl diphosphate + NADP+ | cytosol | 1.17.1.2 | ERR1022466.contigs.RAST.CDS.2972 | -

Genes: ERR1022466.contigs.RAST.CDS.840, ERR1022466.contigs.RAST.CDS.2972, ERR1022466.contigs.RAST.CDS.1633, ERR1022466.contigs.RAST.CDS.1447, ERR1022466.contigs.RAST.CDS.1197, ERR1022466.contigs.RAST.CDS.1635, ERR1022466.contigs.RAST.CDS.205, ERR1022466.contigs.RAST.CDS.204